One subsystem of ecModel (SysBioChalmers/EnzymeConstrained_humanModels), a genome-scale metabolic model of Homo sapiens: 621 reactions and 146 genes (part 2 of 3).

212. (No10)
   2.8607e-07 prot_Q9NPB1 [extracellular] + pmet_HMR_4705 [cytosol] -> Pi [cytosol] + xanthosine [cytosol]
   Genes: NT5M

213. (No2)
   pmet_HMR_4040 [cytosol] + 0.00023148 prot_P12268 [extracellular] -> H+ [cytosol] + NADH [cytosol] + xanthosine-5-phosphate [cytosol]
   Genes: IMPDH2

214. (No2)
   pmet_HMR_4419 [cytosol] + 0.00028011 prot_P36959 [extracellular] -> IMP [cytosol] + NADP+ [cytosol] + NH3 [cytosol]
   Genes: GMPR

215. (reversible) (No2)
   0.00031211 prot_P00491 [extracellular] + pmet_HMR_4709_REV [cytosol] -> 2-deoxy-D-ribose-1-phosphate [cytosol] + hypoxanthine [cytosol]
   Genes: PNP

216. (No2)
   1.5432e-06 prot_P00813 [extracellular] + pmet_HMR_4694 [cytosol] -> deoxyinosine [cytosol] + NH3 [cytosol]
   Genes: ADA

217. (reversible) (arm)
   deoxyadenosine + Pi -> pmet_HMR_4695_REV  (cytosol)
   Genes: TYMP or PNP

218. (reversible) (No1)
   3.3875e-05 prot_P19971 [extracellular] + pmet_HMR_4695_REV [cytosol] -> 2-deoxy-D-ribose-1-phosphate [cytosol] + adenine [cytosol]
   Genes: TYMP

219. HMR_9797
   adenine + H2O -> hypoxanthine + NH3  (cytosol)

220. (reversible) (No2)
   2.5253e-06 prot_P00491 [extracellular] + pmet_HMR_4695_REV [cytosol] -> 2-deoxy-D-ribose-1-phosphate [cytosol] + adenine [cytosol]
   Genes: PNP

221. (No2)
   2.5253e-06 prot_P00491 [extracellular] + pmet_HMR_4695 [cytosol] -> deoxyadenosine [cytosol] + Pi [cytosol]
   Genes: PNP

222. (reversible) (No2)
   2.5253e-06 prot_P00491 [extracellular] + pmet_HMR_4603_REV [cytosol] -> 2-deoxy-D-ribose-1-phosphate [cytosol] + guanine [cytosol]
   Genes: PNP

223. (No2)
   9.6117e-07 prot_P49902 [extracellular] + pmet_HMR_4602 [cytosol] -> deoxyguanosine [cytosol] + Pi [cytosol]
   Genes: NT5C2

224. (No3)
   9.6117e-07 prot_Q9BXI3 [extracellular] + pmet_HMR_4602 [cytosol] -> deoxyguanosine [cytosol] + Pi [cytosol]
   Genes: NT5C1A

225. (No4)
   9.6117e-07 prot_Q9H0P0 [extracellular] + pmet_HMR_4602 [cytosol] -> deoxyguanosine [cytosol] + Pi [cytosol]
   Genes: NT5C3A

226. (No5)
   2.8607e-07 prot_Q8TCD5 [extracellular] + pmet_HMR_4602 [cytosol] -> deoxyguanosine [cytosol] + Pi [cytosol]
   Genes: NT5C

227. (No6)
   9.6117e-07 prot_P21589 [extracellular] + pmet_HMR_4602 [cytosol] -> deoxyguanosine [cytosol] + Pi [cytosol]
   Genes: NT5E

228. (No7)
   9.6117e-07 prot_Q969T7 [extracellular] + pmet_HMR_4602 [cytosol] -> deoxyguanosine [cytosol] + Pi [cytosol]
   Genes: NT5C3B

229. (No8)
   2.8607e-07 prot_Q9NYW8 [extracellular] + pmet_HMR_4602 [cytosol] -> deoxyguanosine [cytosol] + Pi [cytosol]
   Genes: RBAK

230. (No9)
   9.6117e-07 prot_Q96P26 [extracellular] + pmet_HMR_4602 [cytosol] -> deoxyguanosine [cytosol] + Pi [cytosol]
   Genes: NT5C1B

231. (No10)
   2.8607e-07 prot_Q9NPB1 [extracellular] + pmet_HMR_4602 [cytosol] -> deoxyguanosine [cytosol] + Pi [cytosol]
   Genes: NT5M

232. (No2)
   1.9841e-07 prot_O00746 [extracellular] + pmet_HMR_4570 [cytosol] -> ATP [cytosol] + dGDP [cytosol]
   Genes: NME4

233. (No3)
   1.9841e-07 prot_P56597 [extracellular] + pmet_HMR_4570 [cytosol] -> ATP [cytosol] + dGDP [cytosol]
   Genes: NME5

234. (No4)
   1.9841e-07 prot_Q9Y5B8 [extracellular] + pmet_HMR_4570 [cytosol] -> ATP [cytosol] + dGDP [cytosol]
   Genes: NME7

235. (No5)
   1.9841e-07 prot_O75414 [extracellular] + pmet_HMR_4570 [cytosol] -> ATP [cytosol] + dGDP [cytosol]
   Genes: NME6

236. (No6)
   1.9841e-07 prot_P15531 [extracellular] + pmet_HMR_4570 [cytosol] -> ATP [cytosol] + dGDP [cytosol]
   Genes: NME1

237. (No7)
   1.9841e-07 prot_P22392 [extracellular] + pmet_HMR_4570 [cytosol] -> ATP [cytosol] + dGDP [cytosol]
   Genes: NME2

238. (No2)
   2.3501e-07 prot_P30613 [extracellular] + pmet_HMR_4573 [cytosol] -> dGTP [cytosol] + pyruvate [cytosol]
   Genes: PKLR

239. (arm)
   adenosine + ATP -> pmet_HMR_4012  (cytosol)
   Genes: ADK or DCK

240. (No1)
   pmet_HMR_4012 [cytosol] + 0.00055556 prot_P55263 [extracellular] -> ADP [cytosol] + AMP [cytosol] + H+ [cytosol]
   Genes: ADK

241. (No2)
   pmet_HMR_4012 [cytosol] + 0.00069444 prot_P27707 [extracellular] -> ADP [cytosol] + AMP [cytosol] + H+ [cytosol]
   Genes: DCK

242. (arm)
   adenosine + H2O -> pmet_HMR_4481  (cytosol)
   Genes: ADA2 or ADA

243. (No1)
   pmet_HMR_4481 [cytosol] + 1.5432e-06 prot_Q9NZK5 [extracellular] -> inosine [cytosol] + NH3 [cytosol]
   Genes: ADA2

244. (No2)
   pmet_HMR_4481 [cytosol] + 1.5432e-06 prot_P00813 [extracellular] -> inosine [cytosol] + NH3 [cytosol]
   Genes: ADA

245. (No2)
   pmet_HMR_4010 [cytosol] + 9.6117e-07 prot_P49902 [extracellular] -> adenosine [cytosol] + Pi [cytosol]
   Genes: NT5C2

246. (No3)
   pmet_HMR_4010 [cytosol] + 9.6117e-07 prot_Q9BXI3 [extracellular] -> adenosine [cytosol] + Pi [cytosol]
   Genes: NT5C1A

247. (No4)
   pmet_HMR_4010 [cytosol] + 9.6117e-07 prot_Q9H0P0 [extracellular] -> adenosine [cytosol] + Pi [cytosol]
   Genes: NT5C3A

248. (No5)
   pmet_HMR_4010 [cytosol] + 5.5556e-06 prot_Q8TCD5 [extracellular] -> adenosine [cytosol] + Pi [cytosol]
   Genes: NT5C

249. (No6)
   pmet_HMR_4010 [cytosol] + 9.6117e-07 prot_P21589 [extracellular] -> adenosine [cytosol] + Pi [cytosol]
   Genes: NT5E

250. (No7)
   pmet_HMR_4010 [cytosol] + 9.6117e-07 prot_Q969T7 [extracellular] -> adenosine [cytosol] + Pi [cytosol]
   Genes: NT5C3B

251. (No8)
   pmet_HMR_4010 [cytosol] + 5.5556e-06 prot_Q9NYW8 [extracellular] -> adenosine [cytosol] + Pi [cytosol]
   Genes: RBAK

252. (No9)
   pmet_HMR_4010 [cytosol] + 9.6117e-07 prot_Q96P26 [extracellular] -> adenosine [cytosol] + Pi [cytosol]
   Genes: NT5C1B

253. (No10)
   pmet_HMR_4010 [cytosol] + 5.5556e-06 prot_Q9NPB1 [extracellular] -> adenosine [cytosol] + Pi [cytosol]
   Genes: NT5M

254. (arm)
   AMP + H2O -> pmet_HMR_4081  (extracellular)
   Genes: ACP3 or NT5C2 or NT5C1A or NT5C3A or NT5C or NT5E or NT5C3B or RBAK or NT5C1B or NT5M or NT5C1B-RDH14

255. (No1)
   5.5556e-06 prot_P15309 + pmet_HMR_4081 -> adenosine + Pi  (extracellular)
   Genes: ACP3

256. (arm)
   adenosine + H2O -> pmet_HMR_4482  (extracellular)
   Genes: ADA2 or ADA

257. (No1)
   1.5432e-06 prot_Q9NZK5 + pmet_HMR_4482 -> inosine + NH3  (extracellular)
   Genes: ADA2

258. (No2)
   1.5432e-06 prot_P00813 + pmet_HMR_4482 -> inosine + NH3  (extracellular)
   Genes: ADA

259. (No2)
   9.6117e-07 prot_P49902 + pmet_HMR_4081 -> adenosine + Pi  (extracellular)
   Genes: NT5C2

260. (No3)
   9.6117e-07 prot_Q9BXI3 + pmet_HMR_4081 -> adenosine + Pi  (extracellular)
   Genes: NT5C1A

261. (No4)
   9.6117e-07 prot_Q9H0P0 + pmet_HMR_4081 -> adenosine + Pi  (extracellular)
   Genes: NT5C3A

262. (No5)
   5.5556e-06 prot_Q8TCD5 + pmet_HMR_4081 -> adenosine + Pi  (extracellular)
   Genes: NT5C

263. (No6)
   9.6117e-07 prot_P21589 + pmet_HMR_4081 -> adenosine + Pi  (extracellular)
   Genes: NT5E

264. (No7)
   9.6117e-07 prot_Q969T7 + pmet_HMR_4081 -> adenosine + Pi  (extracellular)
   Genes: NT5C3B

265. (No8)
   5.5556e-06 prot_Q9NYW8 + pmet_HMR_4081 -> adenosine + Pi  (extracellular)
   Genes: RBAK

266. (No9)
   9.6117e-07 prot_Q96P26 + pmet_HMR_4081 -> adenosine + Pi  (extracellular)
   Genes: NT5C1B

267. (No10)
   5.5556e-06 prot_Q9NPB1 + pmet_HMR_4081 -> adenosine + Pi  (extracellular)
   Genes: NT5M

268. (arm)
   AMP + H2O -> pmet_HMR_4082  (mitochondria)
   Genes: ACP3 or NT5C2 or NT5C1A or NT5C3A or NT5C or NT5E or NT5C3B or RBAK or NT5C1B or NT5M or NT5C1B-RDH14

269. (No1)
   5.5556e-06 prot_P15309 [extracellular] + pmet_HMR_4082 [mitochondria] -> adenosine [mitochondria] + Pi [mitochondria]
   Genes: ACP3

270. (No2)
   9.6117e-07 prot_P49902 [extracellular] + pmet_HMR_4082 [mitochondria] -> adenosine [mitochondria] + Pi [mitochondria]
   Genes: NT5C2

271. (No3)
   9.6117e-07 prot_Q9BXI3 [extracellular] + pmet_HMR_4082 [mitochondria] -> adenosine [mitochondria] + Pi [mitochondria]
   Genes: NT5C1A

272. (No4)
   9.6117e-07 prot_Q9H0P0 [extracellular] + pmet_HMR_4082 [mitochondria] -> adenosine [mitochondria] + Pi [mitochondria]
   Genes: NT5C3A

273. (No5)
   5.5556e-06 prot_Q8TCD5 [extracellular] + pmet_HMR_4082 [mitochondria] -> adenosine [mitochondria] + Pi [mitochondria]
   Genes: NT5C

274. (No6)
   9.6117e-07 prot_P21589 [extracellular] + pmet_HMR_4082 [mitochondria] -> adenosine [mitochondria] + Pi [mitochondria]
   Genes: NT5E

275. (No7)
   9.6117e-07 prot_Q969T7 [extracellular] + pmet_HMR_4082 [mitochondria] -> adenosine [mitochondria] + Pi [mitochondria]
   Genes: NT5C3B

276. (No8)
   5.5556e-06 prot_Q9NYW8 [extracellular] + pmet_HMR_4082 [mitochondria] -> adenosine [mitochondria] + Pi [mitochondria]
   Genes: RBAK

277. (No9)
   9.6117e-07 prot_Q96P26 [extracellular] + pmet_HMR_4082 [mitochondria] -> adenosine [mitochondria] + Pi [mitochondria]
   Genes: NT5C1B

278. (No10)
   5.5556e-06 prot_Q9NPB1 [extracellular] + pmet_HMR_4082 [mitochondria] -> adenosine [mitochondria] + Pi [mitochondria]
   Genes: NT5M

279. (No1)
   ADP [cytosol] + GDP [cytosol] + 2.1368e-06 prot_Q16774 [extracellular] -> ATP [cytosol] + GMP [cytosol]
   Genes: GUK1

280. (arm)
   GTP -> pmet_HMR_4022  (cytosol)
   Genes: (GUCY1B1 and GUCY1A1) or GUCY2C or ADCY2 or GUCY2F or ADCY7 or ADCY4 or GUCY2D or ADCY3 or ADCY10 or GUCY1A2 or ADCY8 or NPR2 or ADCY9 or ADCY1 or NPR1 or ADCY5 or ADCY6

281. (No1)
   9.6787e-06 prot_Q02108 [extracellular] + 9.6787e-06 prot_Q02153 [extracellular] + pmet_HMR_4022 [cytosol] -> cGMP [cytosol] + PPi [cytosol]
   Genes: GUCY1B1 and GUCY1A1

282. (arm)
   cGMP + H2O -> pmet_HMR_4048  (cytosol)
   Genes: PDE4A or PDE8A or PDE6C or PDE4C or ENSG00000112541 or PDE8B or PDE4D or PDE1A or PDE1B or PDE11A or PDE6A or PDE6B or IL18BP or PDE5A or PDE6H or PDE3B or PDE1C or PDE6D or PDE9A or PDE7B or PDE3A or PDE4B or PDE6G or PDE2A or PDE7A

283. (No1)
   0.00023343 prot_P27815 [extracellular] + pmet_HMR_4048 [cytosol] -> GMP [cytosol] + H+ [cytosol]
   Genes: PDE4A

284. (No2)
   0.00023343 prot_O60658 [extracellular] + pmet_HMR_4048 [cytosol] -> GMP [cytosol] + H+ [cytosol]
   Genes: PDE8A

285. (No3)
   0.00012626 prot_P51160 [extracellular] + pmet_HMR_4048 [cytosol] -> GMP [cytosol] + H+ [cytosol]
   Genes: PDE6C

286. (No4)
   0.00023343 prot_Q08493 [extracellular] + pmet_HMR_4048 [cytosol] -> GMP [cytosol] + H+ [cytosol]
   Genes: PDE4C

287. (No5)
   0.00012626 prot_Q9Y233 [extracellular] + pmet_HMR_4048 [cytosol] -> GMP [cytosol] + H+ [cytosol]
   Genes: ENSG00000112541

288. (No6)
   0.00023343 prot_O95263 [extracellular] + pmet_HMR_4048 [cytosol] -> GMP [cytosol] + H+ [cytosol]
   Genes: PDE8B

289. (No7)
   0.00023343 prot_Q08499 [extracellular] + pmet_HMR_4048 [cytosol] -> GMP [cytosol] + H+ [cytosol]
   Genes: PDE4D

290. (No8)
   4.1646e-07 prot_P54750 [extracellular] + pmet_HMR_4048 [cytosol] -> GMP [cytosol] + H+ [cytosol]
   Genes: PDE1A

291. (No9)
   4.1646e-07 prot_Q01064 [extracellular] + pmet_HMR_4048 [cytosol] -> GMP [cytosol] + H+ [cytosol]
   Genes: PDE1B

292. (No10)
   0.00012626 prot_Q9HCR9 [extracellular] + pmet_HMR_4048 [cytosol] -> GMP [cytosol] + H+ [cytosol]
   Genes: PDE11A

293. (No11)
   0.00012626 prot_P16499 [extracellular] + pmet_HMR_4048 [cytosol] -> GMP [cytosol] + H+ [cytosol]
   Genes: PDE6A

294. (No12)
   0.00012626 prot_P35913 [extracellular] + pmet_HMR_4048 [cytosol] -> GMP [cytosol] + H+ [cytosol]
   Genes: PDE6B

295. (No13)
   0.00012626 prot_O95998 [extracellular] + pmet_HMR_4048 [cytosol] -> GMP [cytosol] + H+ [cytosol]
   Genes: IL18BP

296. (No14)
   0.00012626 prot_O76074 [extracellular] + pmet_HMR_4048 [cytosol] -> GMP [cytosol] + H+ [cytosol]
   Genes: PDE5A

297. (No15)
   0.00012626 prot_Q13956 [extracellular] + pmet_HMR_4048 [cytosol] -> GMP [cytosol] + H+ [cytosol]
   Genes: PDE6H

298. (No16)
   4.1646e-07 prot_Q13370 [extracellular] + pmet_HMR_4048 [cytosol] -> GMP [cytosol] + H+ [cytosol]
   Genes: PDE3B

299. (No17)
   4.1646e-07 prot_Q14123 [extracellular] + pmet_HMR_4048 [cytosol] -> GMP [cytosol] + H+ [cytosol]
   Genes: PDE1C

300. (No18)
   0.00012626 prot_O43924 [extracellular] + pmet_HMR_4048 [cytosol] -> GMP [cytosol] + H+ [cytosol]
   Genes: PDE6D

301. (No19)
   0.00012626 prot_O76083 [extracellular] + pmet_HMR_4048 [cytosol] -> GMP [cytosol] + H+ [cytosol]
   Genes: PDE9A

302. (No20)
   0.00023343 prot_Q9NP56 [extracellular] + pmet_HMR_4048 [cytosol] -> GMP [cytosol] + H+ [cytosol]
   Genes: PDE7B

303. (No21)
   4.1646e-07 prot_Q14432 [extracellular] + pmet_HMR_4048 [cytosol] -> GMP [cytosol] + H+ [cytosol]
   Genes: PDE3A

304. (No22)
   0.00023343 prot_Q07343 [extracellular] + pmet_HMR_4048 [cytosol] -> GMP [cytosol] + H+ [cytosol]
   Genes: PDE4B

305. (No23)
   0.00012626 prot_P18545 [extracellular] + pmet_HMR_4048 [cytosol] -> GMP [cytosol] + H+ [cytosol]
   Genes: PDE6G

306. (No24)
   4.1646e-07 prot_O00408 [extracellular] + pmet_HMR_4048 [cytosol] -> GMP [cytosol] + H+ [cytosol]
   Genes: PDE2A

307. (No25)
   0.00023343 prot_Q13946 [extracellular] + pmet_HMR_4048 [cytosol] -> GMP [cytosol] + H+ [cytosol]
   Genes: PDE7A

308. (No2)
   9.6787e-06 prot_P25092 [extracellular] + pmet_HMR_4022 [cytosol] -> cGMP [cytosol] + PPi [cytosol]
   Genes: GUCY2C

309. (No3)
   8.1699e-06 prot_Q08462 [extracellular] + pmet_HMR_4022 [cytosol] -> cGMP [cytosol] + PPi [cytosol]
   Genes: ADCY2

310. (No4)
   9.6787e-06 prot_P51841 [extracellular] + pmet_HMR_4022 [cytosol] -> cGMP [cytosol] + PPi [cytosol]
   Genes: GUCY2F

311. (No5)
   8.1699e-06 prot_P51828 [extracellular] + pmet_HMR_4022 [cytosol] -> cGMP [cytosol] + PPi [cytosol]
   Genes: ADCY7

312. (No6)
   8.1699e-06 prot_Q8NFM4 [extracellular] + pmet_HMR_4022 [cytosol] -> cGMP [cytosol] + PPi [cytosol]
   Genes: ADCY4

313. (No7)
   9.6787e-06 prot_Q02846 [extracellular] + pmet_HMR_4022 [cytosol] -> cGMP [cytosol] + PPi [cytosol]
   Genes: GUCY2D

314. (No8)
   8.1699e-06 prot_O60266 [extracellular] + pmet_HMR_4022 [cytosol] -> cGMP [cytosol] + PPi [cytosol]
   Genes: ADCY3

315. (No9)
   8.1699e-06 prot_Q96PN6 [extracellular] + pmet_HMR_4022 [cytosol] -> cGMP [cytosol] + PPi [cytosol]
   Genes: ADCY10

316. (No10)
   9.6787e-06 prot_P33402 [extracellular] + pmet_HMR_4022 [cytosol] -> cGMP [cytosol] + PPi [cytosol]
   Genes: GUCY1A2

317. (No11)
   8.1699e-06 prot_P40145 [extracellular] + pmet_HMR_4022 [cytosol] -> cGMP [cytosol] + PPi [cytosol]
   Genes: ADCY8

318. (No12)
   9.6787e-06 prot_P20594 [extracellular] + pmet_HMR_4022 [cytosol] -> cGMP [cytosol] + PPi [cytosol]
   Genes: NPR2

319. (No13)
   8.1699e-06 prot_O60503 [extracellular] + pmet_HMR_4022 [cytosol] -> cGMP [cytosol] + PPi [cytosol]
   Genes: ADCY9

320. (No14)
   8.1699e-06 prot_Q08828 [extracellular] + pmet_HMR_4022 [cytosol] -> cGMP [cytosol] + PPi [cytosol]
   Genes: ADCY1

321. (No15)
   9.6787e-06 prot_P16066 [extracellular] + pmet_HMR_4022 [cytosol] -> cGMP [cytosol] + PPi [cytosol]
   Genes: NPR1

322. (No16)
   8.1699e-06 prot_O95622 [extracellular] + pmet_HMR_4022 [cytosol] -> cGMP [cytosol] + PPi [cytosol]
   Genes: ADCY5

323. (No17)
   8.1699e-06 prot_O43306 [extracellular] + pmet_HMR_4022 [cytosol] -> cGMP [cytosol] + PPi [cytosol]
   Genes: ADCY6

324. (arm)
   AMP + H2O -> pmet_HMR_4080  (cytosol)
   Genes: AMPD2 or AMPD1 or AMPD3

325. (No1)
   pmet_HMR_4080 [cytosol] + 3.1611e-08 prot_Q01433 [extracellular] -> IMP [cytosol] + NH3 [cytosol]
   Genes: AMPD2

326. (No2)
   pmet_HMR_4080 [cytosol] + 3.1611e-08 prot_P23109 [extracellular] -> IMP [cytosol] + NH3 [cytosol]
   Genes: AMPD1

327. (No3)
   pmet_HMR_4080 [cytosol] + 3.1611e-08 prot_Q01432 [extracellular] -> IMP [cytosol] + NH3 [cytosol]
   Genes: AMPD3

328. (No1)
   AMP [cytosol] + PPi [cytosol] + 0.02924 prot_P07741 [extracellular] -> adenine [cytosol] + PRPP [cytosol]
   Genes: APRT

329. (No1)
   AMP + PPi + 0.02924 prot_P07741 -> adenine + PRPP  (extracellular)
   Genes: APRT

330. (reversible) (No1)
   adenine + PRPP + 9.9206e-05 prot_P07741 -> AMP + PPi  (extracellular)
   Genes: APRT

331. (arm)
   GDP + H2O -> pmet_HMR_4134  (extracellular)
   Genes: ENTPD2 or ENTPD1 or ENTPD3 or CANT1 or ENTPD5 or ENTPD8 or ENTPD4 or ENTPD6

332. (No1)
   0.030864 prot_Q9Y5L3 + pmet_HMR_4134 -> GMP + H+ + Pi  (extracellular)
   Genes: ENTPD2

333. (arm)
   GMP + H2O -> pmet_HMR_4450  (extracellular)
   Genes: ACP3 or NT5C2 or NT5C1A or NT5C3A or NT5C or NT5E or NT5C3B or RBAK or NT5C1B or NT5M or NT5C1B-RDH14

334. (No1)
   9.6117e-07 prot_P15309 + pmet_HMR_4450 -> guanosine + Pi  (extracellular)
   Genes: ACP3

335. (No2)
   9.6117e-07 prot_P49902 + pmet_HMR_4450 -> guanosine + Pi  (extracellular)
   Genes: NT5C2

336. (No3)
   9.6117e-07 prot_Q9BXI3 + pmet_HMR_4450 -> guanosine + Pi  (extracellular)
   Genes: NT5C1A

337. (No4)
   9.6117e-07 prot_Q9H0P0 + pmet_HMR_4450 -> guanosine + Pi  (extracellular)
   Genes: NT5C3A

338. (No5)
   2.8607e-07 prot_Q8TCD5 + pmet_HMR_4450 -> guanosine + Pi  (extracellular)
   Genes: NT5C

339. (No6)
   9.6117e-07 prot_P21589 + pmet_HMR_4450 -> guanosine + Pi  (extracellular)
   Genes: NT5E

340. (No7)
   9.6117e-07 prot_Q969T7 + pmet_HMR_4450 -> guanosine + Pi  (extracellular)
   Genes: NT5C3B

341. (No8)
   2.8607e-07 prot_Q9NYW8 + pmet_HMR_4450 -> guanosine + Pi  (extracellular)
   Genes: RBAK

342. (No9)
   9.6117e-07 prot_Q96P26 + pmet_HMR_4450 -> guanosine + Pi  (extracellular)
   Genes: NT5C1B

343. (No10)
   2.8607e-07 prot_Q9NPB1 + pmet_HMR_4450 -> guanosine + Pi  (extracellular)
   Genes: NT5M

344. (No2)
   2.6787e-06 prot_P49961 + pmet_HMR_4134 -> GMP + H+ + Pi  (extracellular)
   Genes: ENTPD1

345. (No3)
   2.6787e-06 prot_O75355 + pmet_HMR_4134 -> GMP + H+ + Pi  (extracellular)
   Genes: ENTPD3

346. (No4)
   1.1671e-06 prot_Q8WVQ1 + pmet_HMR_4134 -> GMP + H+ + Pi  (extracellular)
   Genes: CANT1

347. (No5)
   7.2527e-08 prot_O75356 + pmet_HMR_4134 -> GMP + H+ + Pi  (extracellular)
   Genes: ENTPD5

348. (No6)
   2.6787e-06 prot_Q5MY95 + pmet_HMR_4134 -> GMP + H+ + Pi  (extracellular)
   Genes: ENTPD8

349. (No7)
   1.1671e-06 prot_Q9Y227 + pmet_HMR_4134 -> GMP + H+ + Pi  (extracellular)
   Genes: ENTPD4

350. (No8)
   1.1671e-06 prot_O75354 + pmet_HMR_4134 -> GMP + H+ + Pi  (extracellular)
   Genes: ENTPD6

351. (No1)
   ADP [mitochondria] + GDP [mitochondria] + 2.1368e-06 prot_Q16774 [extracellular] -> ATP [mitochondria] + GMP [mitochondria]
   Genes: GUK1

352. HMR_4451, EC 2.7.1.73
   ADP + GMP + H+ -> ATP + guanosine  (mitochondria)

353. (reversible) (No1)
   ATP [mitochondria] + GMP [mitochondria] + 1.8519e-07 prot_Q16774 [extracellular] -> ADP [mitochondria] + GDP [mitochondria]
   Genes: GUK1

354. (No1)
   GTP [cytosol] + H2O [cytosol] + 4.2735e-07 prot_Q9BY32 [extracellular] -> GMP [cytosol] + H+ [cytosol] + PPi [cytosol]
   Genes: ITPA

355. (arm)
   GDP + H+ + PEP -> pmet_HMR_4171  (cytosol)
   Genes: PKM or PKLR or ENSG00000262785

356. (No1)
   2.5253e-06 prot_P14618 [extracellular] + pmet_HMR_4171 [cytosol] -> GTP [cytosol] + pyruvate [cytosol]
   Genes: PKM

357. (No2)
   2.5253e-06 prot_P30613 [extracellular] + pmet_HMR_4171 [cytosol] -> GTP [cytosol] + pyruvate [cytosol]
   Genes: PKLR

358. (arm)
   H2O + ITP -> pmet_HMR_4290  (extracellular)
   Genes: ENTPD1 or ENTPD3 or ENTPD8

359. (No1)
   2.638e-06 prot_P49961 + pmet_HMR_4290 -> H+ + IDP + Pi  (extracellular)
   Genes: ENTPD1

360. (No2)
   2.638e-06 prot_O75355 + pmet_HMR_4290 -> H+ + IDP + Pi  (extracellular)
   Genes: ENTPD3

361. (No3)
   2.638e-06 prot_Q5MY95 + pmet_HMR_4290 -> H+ + IDP + Pi  (extracellular)
   Genes: ENTPD8

362. (arm)
   ATP + thioredoxin -> pmet_HMR_4611  (cytosol)
   Genes: RRM2B or TXN or RRM1 or RRM2

363. (No1)
   pmet_HMR_4611 [cytosol] + 0.00095785 prot_Q7LG56 [extracellular] -> dATP [cytosol] + H2O [cytosol] + oxidized thioredoxin [cytosol]
   Genes: RRM2B

364. (arm)
   dATP + glucose -> pmet_HMR_4487  (cytosol)
   Genes: HKDC1 or HK1 or HK2 or HK3

365. (No1)
   2.7503e-06 prot_Q2TB90 [extracellular] + pmet_HMR_4487 [cytosol] -> dADP [cytosol] + glucose-6-phosphate [cytosol] + H+ [cytosol]
   Genes: HKDC1

366. (arm)
   dADP + H+ + PEP -> pmet_HMR_4421  (cytosol)
   Genes: PKM or PKLR or ENSG00000262785

367. (No1)
   2.3501e-07 prot_P14618 [extracellular] + pmet_HMR_4421 [cytosol] -> dATP [cytosol] + pyruvate [cytosol]
   Genes: PKM

368. (arm)
   dATP + fructose -> pmet_HMR_4489  (cytosol)
   Genes: HKDC1 or HK1 or HK2 or HK3

369. (No1)
   2.7503e-06 prot_Q2TB90 [extracellular] + pmet_HMR_4489 [cytosol] -> dADP [cytosol] + fructose-6-phosphate [cytosol] + H+ [cytosol]
   Genes: HKDC1

370. (arm)
   ADP + dADP -> pmet_HMR_4480  (cytosol)
   Genes: AK2 or ACADVL or AK6 or ACOX3 or AK1 or ACADM or AK7 or AK3 or ACAD8 or AK5 or AK9 or AK4 or AK8 or ACAD9

371. (No1)
   3.5476e-07 prot_P54819 [extracellular] + pmet_HMR_4480 [cytosol] -> ATP [cytosol] + dAMP [cytosol]
   Genes: AK2

372. (arm)
   dAMP + H2O -> pmet_HMR_4632  (cytosol)
   Genes: ACP3 or NT5C2 or NT5C1A or NT5C3A or NT5C or NT5E or NT5C3B or RBAK or NT5C1B or NT5M or NT5C1B-RDH14

373. (No1)
   9.6117e-07 prot_P15309 [extracellular] + pmet_HMR_4632 [cytosol] -> deoxyadenosine [cytosol] + Pi [cytosol]
   Genes: ACP3

374. (No2)
   9.6117e-07 prot_P49902 [extracellular] + pmet_HMR_4632 [cytosol] -> deoxyadenosine [cytosol] + Pi [cytosol]
   Genes: NT5C2

375. (No3)
   9.6117e-07 prot_Q9BXI3 [extracellular] + pmet_HMR_4632 [cytosol] -> deoxyadenosine [cytosol] + Pi [cytosol]
   Genes: NT5C1A

376. (No4)
   9.6117e-07 prot_Q9H0P0 [extracellular] + pmet_HMR_4632 [cytosol] -> deoxyadenosine [cytosol] + Pi [cytosol]
   Genes: NT5C3A

377. (No5)
   2.8607e-07 prot_Q8TCD5 [extracellular] + pmet_HMR_4632 [cytosol] -> deoxyadenosine [cytosol] + Pi [cytosol]
   Genes: NT5C

378. (No6)
   9.6117e-07 prot_P21589 [extracellular] + pmet_HMR_4632 [cytosol] -> deoxyadenosine [cytosol] + Pi [cytosol]
   Genes: NT5E

379. (No7)
   9.6117e-07 prot_Q969T7 [extracellular] + pmet_HMR_4632 [cytosol] -> deoxyadenosine [cytosol] + Pi [cytosol]
   Genes: NT5C3B

380. (No8)
   2.8607e-07 prot_Q9NYW8 [extracellular] + pmet_HMR_4632 [cytosol] -> deoxyadenosine [cytosol] + Pi [cytosol]
   Genes: RBAK

381. (No9)
   9.6117e-07 prot_Q96P26 [extracellular] + pmet_HMR_4632 [cytosol] -> deoxyadenosine [cytosol] + Pi [cytosol]
   Genes: NT5C1B

382. (No10)
   2.8607e-07 prot_Q9NPB1 [extracellular] + pmet_HMR_4632 [cytosol] -> deoxyadenosine [cytosol] + Pi [cytosol]
   Genes: NT5M

383. (reversible) (arm)
   ATP + dAMP -> pmet_HMR_4480_REV  (cytosol)
   Genes: AK2 or ACADVL or AK6 or ACOX3 or AK1 or ACADM or AK7 or AK3 or ACAD8 or AK5 or AK9 or AK4 or AK8 or ACAD9

384. (reversible) (No1)
   3.1584e-07 prot_P54819 [extracellular] + pmet_HMR_4480_REV [cytosol] -> ADP [cytosol] + dADP [cytosol]
   Genes: AK2

385. (reversible) (arm)
   ATP + dADP -> pmet_HMR_4044_REV  (cytosol)
   Genes: NME1-NME2 or NME3 or NME4 or NME5 or NME7 or NME6 or NME1 or NME2

386. (reversible) (No1)
   1.0522e-06 prot_Q13232 [extracellular] + pmet_HMR_4044_REV [cytosol] -> ADP [cytosol] + dATP [cytosol]
   Genes: NME3

387. (arm)
   dATP + mannose -> pmet_HMR_4493  (cytosol)
   Genes: HKDC1 or HK1 or HK2 or HK3

388. (No1)
   2.7503e-06 prot_Q2TB90 [extracellular] + pmet_HMR_4493 [cytosol] -> dADP [cytosol] + H+ [cytosol] + mannose-6-phosphate [cytosol]
   Genes: HKDC1

389. (No2)
   2.7503e-06 prot_P19367 [extracellular] + pmet_HMR_4493 [cytosol] -> dADP [cytosol] + H+ [cytosol] + mannose-6-phosphate [cytosol]
   Genes: HK1

390. (No3)
   2.7503e-06 prot_P52789 [extracellular] + pmet_HMR_4493 [cytosol] -> dADP [cytosol] + H+ [cytosol] + mannose-6-phosphate [cytosol]
   Genes: HK2

391. (No4)
   2.7503e-06 prot_P52790 [extracellular] + pmet_HMR_4493 [cytosol] -> dADP [cytosol] + H+ [cytosol] + mannose-6-phosphate [cytosol]
   Genes: HK3

392. (arm)
   dATP + glucosamine -> pmet_HMR_4496  (cytosol)
   Genes: HKDC1 or HK1 or HK2 or HK3

393. (No1)
   2.7503e-06 prot_Q2TB90 [extracellular] + pmet_HMR_4496 [cytosol] -> dADP [cytosol] + glucosamine-6-phosphate [cytosol] + H+ [cytosol]
   Genes: HKDC1

394. (No2)
   2.7503e-06 prot_P19367 [extracellular] + pmet_HMR_4496 [cytosol] -> dADP [cytosol] + glucosamine-6-phosphate [cytosol] + H+ [cytosol]
   Genes: HK1

395. (No3)
   2.7503e-06 prot_P52789 [extracellular] + pmet_HMR_4496 [cytosol] -> dADP [cytosol] + glucosamine-6-phosphate [cytosol] + H+ [cytosol]
   Genes: HK2

396. (No4)
   2.7503e-06 prot_P52790 [extracellular] + pmet_HMR_4496 [cytosol] -> dADP [cytosol] + glucosamine-6-phosphate [cytosol] + H+ [cytosol]
   Genes: HK3

397. (arm)
   ADP + dATP -> pmet_HMR_4044  (cytosol)
   Genes: NME1-NME2 or NME3 or NME4 or NME5 or NME7 or NME6 or NME1 or NME2

398. (No1)
   1.9841e-07 prot_Q13232 [extracellular] + pmet_HMR_4044 [cytosol] -> ATP [cytosol] + dADP [cytosol]
   Genes: NME3

399. (No2)
   1.9841e-07 prot_O00746 [extracellular] + pmet_HMR_4044 [cytosol] -> ATP [cytosol] + dADP [cytosol]
   Genes: NME4

400. (No3)
   1.9841e-07 prot_P56597 [extracellular] + pmet_HMR_4044 [cytosol] -> ATP [cytosol] + dADP [cytosol]
   Genes: NME5

401. (No4)
   1.9841e-07 prot_Q9Y5B8 [extracellular] + pmet_HMR_4044 [cytosol] -> ATP [cytosol] + dADP [cytosol]
   Genes: NME7

402. (No5)
   1.9841e-07 prot_O75414 [extracellular] + pmet_HMR_4044 [cytosol] -> ATP [cytosol] + dADP [cytosol]
   Genes: NME6

403. (No6)
   1.9841e-07 prot_P15531 [extracellular] + pmet_HMR_4044 [cytosol] -> ATP [cytosol] + dADP [cytosol]
   Genes: NME1

404. (No7)
   1.9841e-07 prot_P22392 [extracellular] + pmet_HMR_4044 [cytosol] -> ATP [cytosol] + dADP [cytosol]
   Genes: NME2

405. (reversible) (No2)
   1.0522e-06 prot_O00746 [extracellular] + pmet_HMR_4044_REV [cytosol] -> ADP [cytosol] + dATP [cytosol]
   Genes: NME4

406. (reversible) (No3)
   1.0522e-06 prot_P56597 [extracellular] + pmet_HMR_4044_REV [cytosol] -> ADP [cytosol] + dATP [cytosol]
   Genes: NME5

407. (reversible) (No4)
   1.0522e-06 prot_Q9Y5B8 [extracellular] + pmet_HMR_4044_REV [cytosol] -> ADP [cytosol] + dATP [cytosol]
   Genes: NME7

408. (reversible) (No5)
   1.0522e-06 prot_O75414 [extracellular] + pmet_HMR_4044_REV [cytosol] -> ADP [cytosol] + dATP [cytosol]
   Genes: NME6

409. (reversible) (No6)
   1.0522e-06 prot_P15531 [extracellular] + pmet_HMR_4044_REV [cytosol] -> ADP [cytosol] + dATP [cytosol]
   Genes: NME1

410. (reversible) (No7)
   1.0522e-06 prot_P22392 [extracellular] + pmet_HMR_4044_REV [cytosol] -> ADP [cytosol] + dATP [cytosol]
   Genes: NME2

411. (reversible) (No2)
   6.825e-06 prot_P49748 [extracellular] + pmet_HMR_4480_REV [cytosol] -> ADP [cytosol] + dADP [cytosol]
   Genes: ACADVL

412. (reversible) (No3)
   3.1584e-07 prot_Q9Y3D8 [extracellular] + pmet_HMR_4480_REV [cytosol] -> ADP [cytosol] + dADP [cytosol]
   Genes: AK6

413. (reversible) (No4)
   12.8601 prot_O15254 [extracellular] + pmet_HMR_4480_REV [cytosol] -> ADP [cytosol] + dADP [cytosol]
   Genes: ACOX3

414. (reversible) (No5)
   3.1584e-07 prot_P00568 [extracellular] + pmet_HMR_4480_REV [cytosol] -> ADP [cytosol] + dADP [cytosol]
   Genes: AK1

415. (reversible) (No6)
   1.4468e-05 prot_P11310 [extracellular] + pmet_HMR_4480_REV [cytosol] -> ADP [cytosol] + dADP [cytosol]
   Genes: ACADM

416. (reversible) (No7)
   3.1584e-07 prot_Q96M32 [extracellular] + pmet_HMR_4480_REV [cytosol] -> ADP [cytosol] + dADP [cytosol]
   Genes: AK7

417. (reversible) (No8)
   2.3742e-06 prot_Q9UIJ7 [extracellular] + pmet_HMR_4480_REV [cytosol] -> ADP [cytosol] + dADP [cytosol]
   Genes: AK3

418. (reversible) (No9)
   2.8637e-08 prot_Q9UKU7 [extracellular] + pmet_HMR_4480_REV [cytosol] -> ADP [cytosol] + dADP [cytosol]
   Genes: ACAD8

419. (reversible) (No10)
   3.1584e-07 prot_Q9Y6K8 [extracellular] + pmet_HMR_4480_REV [cytosol] -> ADP [cytosol] + dADP [cytosol]
   Genes: AK5

420. (reversible) (No11)
   5.5556e-07 prot_Q5TCS8 [extracellular] + pmet_HMR_4480_REV [cytosol] -> ADP [cytosol] + dADP [cytosol]
   Genes: AK9

421. (reversible) (No12)
   1.0522e-06 prot_P27144 [extracellular] + pmet_HMR_4480_REV [cytosol] -> ADP [cytosol] + dADP [cytosol]
   Genes: AK4

422. (reversible) (No13)
   3.1584e-07 prot_Q96MA6 [extracellular] + pmet_HMR_4480_REV [cytosol] -> ADP [cytosol] + dADP [cytosol]
   Genes: AK8

423. (reversible) (No14)
   2.8637e-08 prot_Q9H845 [extracellular] + pmet_HMR_4480_REV [cytosol] -> ADP [cytosol] + dADP [cytosol]
   Genes: ACAD9

424. (No2)
   pmet_HMR_4480 [cytosol] + 6.825e-06 prot_P49748 [extracellular] -> ATP [cytosol] + dAMP [cytosol]
   Genes: ACADVL

425. (No3)
   3.5476e-07 prot_Q9Y3D8 [extracellular] + pmet_HMR_4480 [cytosol] -> ATP [cytosol] + dAMP [cytosol]
   Genes: AK6

426. (No4)
   pmet_HMR_4480 [cytosol] + 12.8601 prot_O15254 [extracellular] -> ATP [cytosol] + dAMP [cytosol]
   Genes: ACOX3

Subsystem: Purine metabolism